AGORA2 Clostridium pasteurianum DSM 525 ATCC 6013: Lipopolysaccharide biosynthesis
Organism: Clostridium pasteurianum DSM 525 ATCC 6013
3 reactions and 5 genes.

1. Glucosyltransferase IV, reversible (GLCTR4r), EC 2.4.1.-
   phosphate + Sucrose <=> D-Fructose + D-Glucose 1-phosphate  (cytosol)
   Genes: F502_RS11660

2. D-glycero-D-manno-heptose 1,7-bisphosphate phosphatase (GMHEPPA), EC 3.1.3.82, 3.1.3.83
   D-Glycero-D-manno-heptose 1,7-bisphosphate + H2O => D-Glycero-D-manno-heptose 1-phosphate + phosphate  (cytosol)
   Genes: F502_RS16130

3. dTDP-4-dehydrorhamnose reductase, reversible (TDPDRRr), EC 1.1.1.133
   dTDP-4-dehydro-6-deoxy-L-mannose(2-) + H+ + NADPH <=> dTDP-L-rhamnose + NADP+  (cytosol)
   Genes: F502_RS15885 or F502_RS05120 or F502_RS07440

Genes: F502_RS11660, F502_RS16130, F502_RS15885, F502_RS05120, F502_RS07440